One subsystem of Salmonella_SEED_model (Waschina/gapseqEval), a genome-scale metabolic model of an organism or community that the file does not name: 10 reactions and 7 genes.
The model file names no subsystems; reactions are grouped by the subsystem or pathway that their identifiers have in BiGG, VMH, KEGG or MetaCyc, so a group may be only a fragment of its pathway.

- NADP + 5-Methyltetrahydrofolate <=> NADPH + H+ + 5-10-Methylenetetrahydrofolate in the cytosol_0. 5-methyltetrahydrofolate:NADP+ oxidoreductase (EC 1.5.1.20), encoded by 6666666.524383.peg.4045.
- NADP + 5-10-Methylenetetrahydrofolate <=> NADPH + 5-10-Methenyltetrahydrofolate in the cytosol_0. 5,10-methylenetetrahydrofolate:NADP+ oxidoreductase (EC 1.5.1.5), encoded by 6666666.524383.peg.539 and 6666666.524383.peg.539.
- H2O + 5-10-Methenyltetrahydrofolate <=> H+ + 10-Formyltetrahydrofolate in the cytosol_0. 5,10-Methenyltetrahydrofolate 5-hydrolase(decyclizing) (EC 3.5.4.9), encoded by 6666666.524383.peg.539 and 6666666.524383.peg.539.
- 2 H+ + Tetrahydrofolate + N-Formyl-GAR <=> H2O + 5-10-Methenyltetrahydrofolate + GAR in the cytosol_0. rxn03005 (EC 2.1.2.2), encoded by 6666666.524383.peg.2583.
- H2O + 5-10-Methenyltetrahydrofolate <=> H+ + 5-Formyltetrahydrofolate in the cytosol_0. S Aminomethyldihydrolipoylprotein 6S tetrahydrofolate aminomethyltransferase ammonia forming (EC 2.1.2.10), encoded by 6666666.524383.peg.2583.
- L-Glutamate + 5-Formyltetrahydrofolate <=> H+ + Tetrahydrofolate + N-Formyl-L-glutamate in the cytosol_0. 5-Formyltetrahydrofolate:L-glutamate N-formiminotransferase (EC 2.1.2.5), encoded by 6666666.524383.peg.3372.
- NADP + Tetrahydrofolate <=> NADPH + H+ + Dihydrofolate in the cytosol_0. 5,6,7,8-Tetrahydrofolate:NADP+ oxidoreductase (EC 1.5.1.3), encoded by 6666666.524383.peg.1658 or 6666666.524383.peg.48.
- NADP + Dihydrofolate <=> NADPH + H+ + Folate in the cytosol_0. Dihydrofolate:NADP+ oxidoreductase (EC 1.5.1.3), encoded by 6666666.524383.peg.1658 or 6666666.524383.peg.48.
- ATP + 5-Formyltetrahydrofolate => ADP + Phosphate + 5-10-Methenyltetrahydrofolate in the cytosol_0. 5-Formyltetrahydrofolate cyclo-ligase (ADP-forming) (EC 6.3.3.2), encoded by 6666666.524383.peg.2999.
- NAD + 5-Methyltetrahydrofolate <=> NADH + H+ + 5-10-Methylenetetrahydrofolate in the cytosol_0. 5-methyltetrahydrofolate:NAD+ oxidoreductase (EC 1.5.1.20), encoded by 6666666.524383.peg.4045.

Subsystem: One carbon pool by folate